Gut microbiome atlas model msp_0586, a genome-scale metabolic model of [Clostridium] sp. CAG:343 (metagenomic species pangenome msp_0586): subsystems with one or two reactions
The model file names no subsystems; reactions are grouped by the subsystem or pathway that their identifiers have in BiGG, VMH, KEGG or MetaCyc, so a group may be only a fragment of its pathway.

(aminomethyl)phosphonate degradation
- H2O + PPi -> 2 Phosphate + 2 H+ in the cytosol. Pyrophosphate phosphohydrolase (EC 3.6.1.1), no gene assigned.

pyruvate fermentation to acetate and lactate I
- NAD + CoA + Pyruvate -> NADH + CO2 + Acetyl-CoA in the cytosol. pyruvate:NAD+ 2-oxidoreductase (CoA-acetylating) (EC 1.2.4.1, 1.8.1.4, 2.3.1.12, 1.2.1.51), no gene assigned.

Taurine and hypotaurine metabolism
- Phosphate + Acetyl-CoA + H+ <-> CoA + Acetylphosphate in the cytosol. Acetyl-CoA:orthophosphate acetyltransferase (EC 2.3.1.8), no gene assigned.
- ADP + Acetylphosphate -> ATP + Acetate + H+ in the cytosol. ATP:acetate phosphotransferase (EC 2.7.2.1, 2.7.2.15), no gene assigned.

superoxide radicals degradation
- 2 O2- -> O2 + H2O2 in the cytosol. Superoxide:superoxide oxidoreductase (EC 1.15.1.1), no gene assigned.

D-Alanine metabolism
- L-Alanine <-> D-Alanine in the cytosol. L-Alanine racemase (EC 5.1.1.1), no gene assigned.
- ATP + 2 D-Alanine -> ADP + Phosphate + H+ + Ala-Ala in the cytosol. D-AlanineD-Alanine ligase (ADP-forming) (EC 6.3.2.4), no gene assigned.

superpathway of chorismate metabolism
- H2O + GTP -> Formate + H+ + 7,8-Dihydroneopterin 3'-triphosphate in the cytosol. GTP 7,8-8,9-dihydrolase (EC 3.5.4.16), no gene assigned.

beta-Alanine metabolism
- L-Aspartate + H+ -> CO2 + beta-Alanine in the cytosol. L-Aspartate 1-carboxy-lyase (EC 4.1.1.11, 4.1.1.15), no gene assigned.
- Acrylyl-CoA + FADH2 -> FAD + Propionyl-CoA in the cytosol. Propanoyl-CoA:(acceptor) 2,3-oxidoreductase (EC 1.3.99.3), no gene assigned.

Sulfur metabolism
- H2O + 3-phosphoadenylylsulfate -> Phosphate + H+ + APS in the cytosol. 3'-Phospho-5'-adenylyl sulfate 3'(2')-phosphohydrolase (EC 3.1.3.7), no gene assigned.
- H2O + O2 + S -> H+ + Sulfite in the cytosol. Sulfur:oxygen oxidoreductase (EC 1.13.11.18), no gene assigned.

S-methyl-5-thio-alpha-D-ribose 1-phosphate degradation II
- MTTL + O-Acetyl-L-homoserine -> Acetate + L-Methionine + H+ in the cytosol. O-Acetyl-L-homoserine acetate-lyase (adding methanethiol) (EC 2.5.1.49, 4.2.99.10), no gene assigned.

sorbitol biosynthesis II
- D-Glucose + D-Fructose -> Gluconolactone + Sorbitol in the cytosol. D-Glucose:D-fructose oxidoreductase (EC 1.1.99.28), no gene assigned.

Carbon fixation in photosynthetic organisms
- D-fructose-6-phosphate + Glyceraldehyde3-phosphate <-> D-Xylulose5-phosphate + D-Erythrose4-phosphate in the cytosol. D-Fructose 6-phosphate:D-glyceraldehyde-3-phosphate glycolaldehyde (EC 2.2.1.1), no gene assigned.
- Sedoheptulose 1,7-bisphosphate <-> Glycerone-phosphate + D-Erythrose4-phosphate in the cytosol. Sedoheptulose 1,7-bisphosphate D-glyceraldehyde-3-phosphate-lyase (EC 4.1.2.13), no gene assigned.

Biotin metabolism
- PPi + Biotinyl-5-AMP -> ATP + H+ + BIOT in the cytosol. Biotin:CoA ligase (AMP-forming) (EC 6.2.1.11, 6.3.4.9, 6.3.4.10, 6.3.4.11, 6.3.4.15), no gene assigned.
- Biotinyl-5-AMP + Apo-[carboxylase] -> AMP + Holo-[carboxylase] in the cytosol. Biotinyl-5'-AMP:apo-[carboxylase] ligase (AMP-forming) (EC 6.3.4.9, 6.3.4.10, 6.3.4.11, 6.3.4.15), no gene assigned.

Fatty acid elongation
- CoA + 3-Oxohexanoyl-CoA -> Acetyl-CoA + Butyryl-CoA in the cytosol. Acetyl-CoA:acetyl-CoA C-acetyltransferase (EC 2.3.1.9, 2.3.1.16), no gene assigned.

Inositol phosphate metabolism
- H2O + Inositol 1-phosphate -> Phosphate + H+ + L-Inositol in the cytosol. myo-Inositol 1-phosphate phosphahydrolase (EC 3.1.3.25), no gene assigned.
- H2O + Inositol 4-phosphate -> Phosphate + H+ + L-Inositol in the cytosol. myo-Inositol 4-phosphate phosphahydrolase (EC 3.1.3.25), no gene assigned.

Toluene degradation
- H2O + NAD + p-Hydroxybenzaldehyde -> NADH + 2 H+ + 4-Hydroxybenzoate in the cytosol. 4-hydroxybenzaldehyde:NAD+ oxidoreductase (EC 1.2.1.28, 1.2.1.64, 1.2.1.67), no gene assigned.

succinoglycan biosynthesis
- UDP-galactose + Undecaprenylphosphate <-> UMP + alpha-D-Galactosyl-diphosphoundecaprenol in the cytosol. UDP galactose:undecaprenyl-phosphate galactose phosphotransferase (EC 2.7.8.6), no gene assigned.

sedoheptulose bisphosphate bypass
- ATP + Sedoheptulose7-phosphate -> ADP + Sedoheptulose 1,7-bisphosphate in the cytosol. ATP:Sedoheptulose 7-phosphate 1-phosphotransferase (EC 2.7.1.11), no gene assigned.

Synthesis and degradation of ketone bodies
- H2O + Acetyl-CoA + Acetoacetyl-CoA -> CoA + H+ + HMG-CoA in the cytosol. (S)-3-Hydroxy-3-methylglutaryl-CoA acetoacetyl-CoA-lyase (EC 2.3.3.10, 4.1.3.5), no gene assigned.

L-lysine biosynthesis I
- Pyruvate + L-Aspartate4-semialdehyde -> 2 H2O + H+ + Dihydrodipicolinate in the cytosol. L-Aspartate-4-semialdehyde hydro-lyase (adding pyruvate and (EC 4.2.1.52), no gene assigned.

Lysine degradation
- H2O + NAD + 5-Oxopentanoate -> NADH + 2 H+ + Glutarate in the cytosol. glutarate-semialdehyde:NAD+ oxidoreductase (EC 1.2.1.20), no gene assigned.
- Glycine + 4-Trimethylammoniobutanal <-> 3-Hydroxy-N6,N6,N6-trimethyl-L-lysine in the cytosol. 5,10-Methylenetetrahydrofolate:glycine hydroxymethyltransferase (EC 2.1.2.1, 4.1.2.-), no gene assigned.

Cyanoamino acid metabolism
- H2O + (R)-Amygdalin -> D-Glucose + (R)-Prunasin in the cytosol. amygdalin beta-glucosidase (EC 3.2.1.117), no gene assigned.
- H2O + (R)-Prunasin -> D-Glucose + Mandelonitrile in the cytosol. (R)-Prunasin beta-D-glucohydrolase (EC 3.2.1.118), no gene assigned.

Phosphonate and phosphinate metabolism
- CTP + H+ + 2-Trimethylaminoethylphosphonate <-> PPi + CMP-2-trimethylaminoethylphosphonate in the cytosol. CTP:choline-phosphate cytidylyltransferase (EC 2.7.7.15), no gene assigned.

Tyrosine metabolism
- ATP + CoA + H+ + 4-Hydroxyphenylacetate -> PPi + AMP + 4-Hydroxyphenylacetyl-CoA in the cytosol. 4-Hydroxyphenylacetate:CoA ligase (AMP-forming) (EC 6.2.1.30, 6.2.1.-), no gene assigned.
- NADH + H+ + 3,4-Dihydroxymandelaldehyde -> NAD + 3,4-Dihydroxyphenylethyleneglycol in the cytosol. 3,4-Dihydroxyphenylethyleneglycol:NAD+ oxidoreductase (EC 1.1.1.1), no gene assigned.

methylglyoxal degradation VI
- NADH + H+ + D-Lactaldehyde -> NAD + (R)-1,2-Propanediol in the cytosol. (R)-Propane-1,2-diol:NAD+ oxidoreductase (EC 1.1.1.77), no gene assigned.

Tryptophan metabolism
- H2O + Indole-3-acetamide -> NH3 + Indoleacetate in the cytosol. Indole-3-acetamide amidohydrolase (EC 3.5.1.4), no gene assigned.

Caprolactam degradation
- H2O + 2-Oxepanone -> H+ + 6-Hydroxyhexanoate in the cytosol. epsilon-Caprolactone lactonohydrolase (EC 3.1.1.17), no gene assigned.

D-Arginine and D-ornithine metabolism
- H2O + NADP + 2,4-Diaminopentanoate <-> NADPH + NH3 + H+ + 2-Amino-4-oxopentanoate in the cytosol. D-threo-2,4-diaminopentanoate:NADP+ oxidoreductase(phosphorylating) (EC 1.2.1.12, 1.4.1.12), no gene assigned.

lactose degradation II
- H2O + 3-Ketolactose -> beta-D-Glucose + 3-Keto-beta-D-galactose in the cytosol. 3-Ketolactose galactohydrolase (EC 3.2.1.23), no gene assigned.

Phenylpropanoid biosynthesis
- H2O + beta-D-Glucosyl-2-coumarinate -> D-Glucose + 2-Coumarinate in the cytosol. beta-D-Glucosyl-2-coumarinate glucohydrolase (EC 3.2.1.21), no gene assigned.
- S-Adenosyl-L-methionine + 5-Hydroxyferuloyl-CoA <-> S-Adenosyl-homocysteine + H+ + Sinapoyl-CoA in the cytosol. S-adenosyl-L-methionine:caffeoyl-CoA 3-O-methyltransferase (EC 2.1.1.104), no gene assigned.

Polycyclic aromatic hydrocarbon degradation
- NAD + Phthalate-4,5-cis-dihydrodiol -> NADH + H+ + 4,5-Dihydroxyphthalate in the cytosol. cis-4,5-dihydroxycyclohexa-1(6),2-diene-1,2-dicarboxylate:NAD+ (EC 1.3.1.64), no gene assigned.

Chlorocyclohexane and chlorobenzene degradation
- H2O + Chloroacetic acid <-> H+ + Cl- + Glycolate in the cytosol. Chloroacetic acid halidohydrolase (EC 3.8.1.2, 3.8.1.3), no gene assigned.

Styrene degradation
- H2O + Acrylamide -> NH3 + Acrylate in the cytosol. AMID5 (EC 3.5.1.4), no gene assigned.

poly(ribitol phosphate) wall teichoic acid biosynthesis I (B. subtilis)
- UDP-N-acetyl-D-mannosamine + Undecaprenyl diphospho N-acetyl-glucosamine <-> UDP + N-Acetyl-beta-D-mannosaminyl-1,4-N-acetyl-D- glucosaminyldiphosphoundecaprenol in the cytosol. UDP-N-acetyl-D-mannosamine:N-acetyl-beta-D- (EC 2.4.1.187), no gene assigned.

Aminobenzoate degradation
- H2O + Benzamide -> NH3 + Benzoate in the cytosol. Acylamide aminohydrolase (EC 3.5.1.4), no gene assigned.

Biosynthesis of ansamycins
- ribose-5-phosphate + Aminofructose 6-phosphate -> Sedoheptulose7-phosphate + Iminoerythrose 4-phosphate in the cytosol. sedoheptulose-7-phosphate:D-glyceraldehyde-3-phosphate (EC 2.2.1.1), no gene assigned.

Biosynthesis of vancomycin group antibiotics
- FMN + (S)-4-Hydroxymandelate -> FMNH2 + 4-Hydroxybenzoylformate in the cytosol. rxn04482, no gene assigned.

Naphthalene degradation
- NADH + H+ + 1-Naphthaldehyde -> NAD + 1-Naphthalenemethanol in the cytosol. alcohol:NAD+ oxidoreductase (EC 1.1.1.1), no gene assigned.
- NADH + H+ + 2-Naphthaldehyde -> NAD + (2-Naphthyl)methanol in the cytosol. alcohol:NAD+ oxidoreductase (EC 1.1.1.1), no gene assigned.

oxalate degradation II
- Oxalate + Formyl-CoA <-> Formate + Oxalyl-CoA in the cytosol. formyl-CoA:oxalate CoA-transferase (EC 2.8.3.16), no gene assigned.

long-chain fatty acid activation
- ATP + CoA + H+ + Myristic acid -> PPi + AMP + Myristoyl-CoA in the cytosol. fatty-acid--CoA ligase (tetradecanoate) (EC 6.2.1.3), no gene assigned.

N-Glycan biosynthesis
- GDP-mannose + Dolichyl phosphate <-> GDP + Dolichyl phosphate D-mannose in the cytosol. GDPmannose:dolichyl-phosphate O-beta-D-mannosyltransferase (EC 2.4.1.83), no gene assigned.

Ether lipid metabolism
- Acyl-CoA + 1-Alkyl-sn-glycero-3-phosphate -> CoA + 2-Acyl-1-alkyl-sn-glycero-3-phosphate in the cytosol. Acetyl-CoA:1-alkyl-sn-glycero-3-phosphate 2-O-acetyltransferase (EC 2.3.1.51), no gene assigned.

Salmonella enterica serotype O:4 O antigen biosynthesis (group B1)
- CDP-abequose + D-Mannosyl-L-rhamnosyl-D-galactose-1-diphospholipid <-> CDP + D-Abequosyl-D-mannosyl-rhamnosyl-D-galactose-1-diphospholipid in the cytosol. CDPabequose:D-mannosyl-L-rhamnosyl-D-galactose-1-diphospholipid (EC 2.4.1.60), no gene assigned.

Glycosphingolipid biosynthesis - ganglio series
- H2O + GM2 -> N-Acetyl-D-chondrosamine + GM3 in the cytosol. N-Acetyl-D-galactosaminyl-(N-acetylneuraminyl)-D-galactosyl-D- (EC 3.2.1.52), no gene assigned.

Penicillin and cephalosporin biosynthesis
- H2O + Penam -> H+ + Penicilloic acid in the cytosol. Penicillin hydrolase (EC 3.5.2.6), no gene assigned.

vancomycin resistance I
- H2O + Ala-Ala <-> 2 D-Alanine in the cytosol. D-Ala-D-Ala dipeptidase (EC 3.4.13.22, 3.4.17.14), no gene assigned.

Ascorbate and aldarate metabolism
- H2O + L-Galactose 1-phosphate -> Phosphate + H+ + L-Galactose in the cytosol. rxn07489 (EC 3.1.3.-), no gene assigned.

Biosynthesis of unsaturated fatty acids
- NADPH + H+ + 3-Oxostearoyl-CoA -> NADP + 3-Hydroxystearoyl-CoA in the cytosol. rxn07573 (EC 1.1.1.-), no gene assigned.

enterobacterial common antigen biosynthesis
- UDP-N-acetylglucosamine + Undecaprenylphosphate <-> UMP + Undecaprenyl diphospho N-acetyl-glucosamine in the cytosol. UDP-N-acetylglucosamine:undecaprenylphosphate N-acetylglucosamine -1-phosphate transferase (EC 2.7.8.33), no gene assigned.

Valine, leucine and isoleucine biosynthesis
- Pyruvate + H+ + 2-Oxobutyrate -> CO2 + 2-Aceto-2-hydroxybutanoate in the cytosol. 2-aceto-2-hydroxybutanoate synthase (EC 4.1.3.18), no gene assigned.

superpathway of cytosolic glycolysis (plants), pyruvate dehydrogenase and TCA cycle
- NAD + CoA + 2-Oxoglutarate -> NADH + CO2 + Succinyl-CoA in the cytosol. 2-Oxogluterate dehydrogenase (EC 1.2.4.2, 1.8.1.4, 2.3.1.61), no gene assigned.

superpathway of fatty acid biosynthesis II (plant)
- NADH + H+ + (2E)-Hexadecenoyl-[acp] -> NAD + Palmitoyl-ACP in the cytosol. enoyl-[acyl-carrier-protein] reductase (NADH) (n-C16:0) (EC 1.3.1.9), no gene assigned.
- H2O + Palmitoyl-ACP -> H+ + Palmitate + ACP in the cytosol. fatty-acyl-ACP hydrolase (EC 3.1.2.14), no gene assigned.

palmitate biosynthesis I (animals and fungi)
- NADPH + H+ + (2E)-Hexadecenoyl-[acp] -> NADP + Palmitoyl-ACP in the cytosol. enoyl-[acyl-carrier-protein] reductase (NADPH) (n-C16:0) (EC 1.3.1.10), no gene assigned.

superpathway of phospholipid biosynthesis I (bacteria)
- Glycerol-3-phosphate + strcoa -> CoA + 1-octadecanoyl-sn-glycerol 3-phosphate in the cytosol. stearoyl-glycerol-3-phosphate O-acyltransferase (EC 2.3.1.15), no gene assigned.

Flavone and flavonol biosynthesis
- H2O + Luteolin 7-O-[beta-D-glucuronosyl-(1->2)-beta-D-glucuronide]-4'-O-beta-D- glucuronide -> Glucuronate + Luteolin 7-O-beta-D-diglucuronide in the cytosol. beta-D-glucuronoside glucuronosohydrolase (EC 3.2.1.31), no gene assigned.

sulfide oxidation III (persulfide dioxygenase)
- H2O + O2 + S-Sulfanylglutathione -> GSH + Sulfite in the cytosol. S-sulfanylglutathione:oxygen oxidoreductase (EC 1.13.11.18), no gene assigned.

Chloroalkane and chloroalkene degradation
- NAD + trans-3-Chloro-2-propene-1-ol <-> NADH + H+ + 3-Chloroallyl aldehyde in the cytosol. trans-3-Chloro-2-propene-1-ol:NAD+ oxidoreductase (EC 1.1.1.1), no gene assigned.
- NAD + cis-3-Chloro-2-propene-1-ol <-> NADH + H+ + cis-3-Chloroallyl aldehyde in the cytosol. cis-3-Chloro-2-propene-1-ol:NAD+ oxidoreductase (EC 1.1.1.1), no gene assigned.

Limonene and pinene degradation
- H2O + (4S,7R)-4-Isopropenyl-7-methyl-2-oxo-oxepanone -> (3S)-6-Hydroxy-3-isopropenyl-heptanoate in the cytosol. 4-isopropenyl-7-methyloxepan-2-one lactonohydrolase (EC 3.1.1.83), no gene assigned.

ATP biosynthesis
- ADP [cytosol] + Phosphate [cytosol] + 4 H+ [extracellularC] -> H2O [cytosol] + ATP [cytosol] + 3 H+ [cytosol]. ATP synthase (four protons for one ATP) (periplasm) (EC 3.6.3.14, 7.1.2.2), no gene assigned.

L-leucine degradation I
- ADP + Phosphate + Isovaleryl-CoA -> ATP + CoA + Isovaleric acid in the cytosol. 4-Methyl-2-oxopentanoate:NAD+ oxidoreductase (EC 1.2.1.25), no gene assigned.